AGORA2 Acinetobacter baumannii AB TG2026: Fatty acid synthesis (part 2 of 2)
Organism: Acinetobacter baumannii AB TG2026
131 reactions and 28 genes.

- 6-methyl-octanoyl-ACP + proton + Malonyl-[acyl-carrier protein] => 8-methyl-3-oxo-decanoyl-ACP + acyl carrier protein + Carbon dioxide in the cytosol. 6-methyl-octanoyl-ACPmalonyl-[acyl-carrier-protein] C-acyltransferase (decarboxylating) (EC 2.3.1.41), encoded by B774_RS0102235 and unknown gene.
- 8-methyl-3-oxo-decanoyl-ACP + proton + Nicotinamide adenine dinucleotide phosphate - reduced <=> 8-methyl-3-hydroxy-decanoyl-ACP + Nicotinamide adenine dinucleotide phosphate in the cytosol. 8-methyl-3-oxo-decanoyl-ACPNADP+ oxidoreductase (EC 1.1.1.100), encoded by B774_RS0121370 or B774_RS0121300 or B774_RS0102080 or B774_RS0114575 or B774_RS0106535.
- 8-methyl-3-hydroxy-decanoyl-ACP => 8-methyl-trans-dec-2-enoyl-ACP + Water in the cytosol. 8-methyl-3-hydroxy-decanoyl-ACP hydro-lyase (EC 4.2.1.59), no gene assigned.
- 8-methyl-trans-dec-2-enoyl-ACP + proton + Nicotinamide adenine dinucleotide - reduced => 8-methyl-decanoyl-ACP + Nicotinamide adenine dinucleotide in the cytosol. 8-methyl-trans-dec-2-enoyl-ACPNAD+ oxidoreductase (A-specific) (EC 1.3.1.9), encoded by B774_RS0112820.
- 8-methyl-decanoyl-ACP + proton + Malonyl-[acyl-carrier protein] => 10-methyl-3-oxo-dodecanoyl-ACP + acyl carrier protein + Carbon dioxide in the cytosol. 8-methyl-decanoyl-ACPmalonyl-[acyl-carrier-protein] C-acyltransferase (decarboxylating) (EC 2.3.1.41), encoded by unknown gene and B774_RS0102235.
- 10-methyl-3-oxo-dodecanoyl-ACP + proton + Nicotinamide adenine dinucleotide phosphate - reduced <=> 10-methyl-3-hydroxy-dodecanoyl-ACP + Nicotinamide adenine dinucleotide phosphate in the cytosol. 10-methyl-3-oxo-dodecanoyl-ACPNADP+ oxidoreductase (EC 1.1.1.100), encoded by B774_RS0121370 or B774_RS0121300 or B774_RS0114575 or B774_RS0102080 or B774_RS0106535.
- 10-methyl-3-hydroxy-dodecanoyl-ACP => 10-methyl-trans-dodec-2-enoyl-ACP + Water in the cytosol. 10-methyl-3-hydroxy-dodecanoyl-ACP hydro-lyase (EC 4.2.1.59), no gene assigned.
- 10-methyl-trans-dodec-2-enoyl-ACP + proton + Nicotinamide adenine dinucleotide - reduced => 10-methyl-dodecanoyl-ACP + Nicotinamide adenine dinucleotide in the cytosol. 10-methyl-trans-dodec-2-enoyl-ACPNAD+ oxidoreductase (A-specific) (EC 1.3.1.9), encoded by B774_RS0112820.
- 4-methyl-pentanoyl-ACP + proton + Malonyl-[acyl-carrier protein] => 6-methyl-3-oxo-heptanoyl-ACP + acyl carrier protein + Carbon dioxide in the cytosol. 4-methyl-pentanoyl-ACPmalonyl-[acyl-carrier-protein] C-acyltransferase (decarboxylating) (EC 2.3.1.41), encoded by unknown gene and B774_RS0102235.
- 6-methyl-3-oxo-heptanoyl-ACP + proton + Nicotinamide adenine dinucleotide phosphate - reduced <=> 6-methyl-3-hydroxy-heptanoyl-ACP + Nicotinamide adenine dinucleotide phosphate in the cytosol. 6-methyl-3-oxo-heptanoyl-ACPNADP+ oxidoreductase (EC 1.1.1.100), encoded by B774_RS0121370 or B774_RS0121300 or B774_RS0106535 or B774_RS0114575 or B774_RS0102080.
- Butyryl-ACP (n-C4:0ACP) + proton + Malonyl-[acyl-carrier protein] => 3-Oxohexanoyl-[acyl-carrier protein] + acyl carrier protein + Carbon dioxide in the cytosol. 3-oxoacyl-[acyl-carrier-protein] synthase (n-C6:0) (EC 2.3.1.41), encoded by (B774_RS0102235 and unknown gene) or (B774_RS0101495 or B774_RS0112120).
- 3-Oxohexanoyl-[acyl-carrier protein] + proton + Nicotinamide adenine dinucleotide phosphate - reduced <=> (R)-3-Hydroxyhexanoyl-[acyl-carrier protein] + Nicotinamide adenine dinucleotide phosphate in the cytosol. 3-oxoacyl-[acyl-carrier-protein] reductase (n-C6:0) (EC 1.1.1.100), encoded by B774_RS0106535 or B774_RS0114575 or B774_RS0102080 or B774_RS0121370 or B774_RS0121300.
- (R)-3-Hydroxyhexanoyl-[acyl-carrier protein] => Water + trans-Hex-2-enoyl-[acyl-carrier protein] in the cytosol. 3-hydroxyacyl-[acyl-carrier-protein] dehydratase (n-C6:0) (EC 4.2.1.59), no gene assigned.
- proton + Nicotinamide adenine dinucleotide - reduced + trans-Hex-2-enoyl-[acyl-carrier protein] => Hexanoyl-ACP (n-C6:0ACP) + Nicotinamide adenine dinucleotide in the cytosol. enoyl-[acyl-carrier-protein] reductase (NADH) (n-C6:0) (EC 1.3.1.9), encoded by B774_RS0112820.
- proton + Hexanoyl-ACP (n-C6:0ACP) + Malonyl-[acyl-carrier protein] => 3-Oxooctanoyl-[acyl-carrier protein] + acyl carrier protein + Carbon dioxide in the cytosol. 3-oxoacyl-[acyl-carrier-protein] synthase (n-C8:0) (EC 2.3.1.41), encoded by (unknown gene and B774_RS0102235) or (B774_RS0112120 or B774_RS0101495).
- 3-Oxooctanoyl-[acyl-carrier protein] + proton + Nicotinamide adenine dinucleotide phosphate - reduced <=> (R)-3-Hydroxyoctanoyl-[acyl-carrier protein] + Nicotinamide adenine dinucleotide phosphate in the cytosol. 3-oxoacyl-[acyl-carrier-protein] reductase (n-C8:0) (EC 1.1.1.100), encoded by B774_RS0106535 or B774_RS0114575 or B774_RS0102080 or B774_RS0121300 or B774_RS0121370.
- (R)-3-Hydroxyoctanoyl-[acyl-carrier protein] => Water + trans-Oct-2-enoyl-[acyl-carrier protein] in the cytosol. 3-hydroxyacyl-[acyl-carrier-protein] dehydratase (n-C8:0) (EC 4.2.1.59), no gene assigned.
- proton + Nicotinamide adenine dinucleotide - reduced + trans-Oct-2-enoyl-[acyl-carrier protein] => Nicotinamide adenine dinucleotide + Octanoyl-ACP (n-C8:0ACP) in the cytosol. enoyl-[acyl-carrier-protein] reductase (NADH) (n-C8:0) (EC 1.3.1.9), encoded by B774_RS0112820.
- 6-methyl-heptanoyl-ACP + proton + Malonyl-[acyl-carrier protein] => 8-methyl-3-oxo-nonanoyl-ACP + acyl carrier protein + Carbon dioxide in the cytosol. 6-methyl-heptanoyl-ACPmalonyl-[acyl-carrier-protein] C-acyltransferase (decarboxylating) (EC 2.3.1.41), encoded by unknown gene and B774_RS0102235.
- 8-methyl-3-oxo-nonanoyl-ACP + proton + Nicotinamide adenine dinucleotide phosphate - reduced <=> 8-methyl-3-hydroxy-nonanoyl-ACP + Nicotinamide adenine dinucleotide phosphate in the cytosol. 8-methyl-3-oxo-nonanoyl-ACPNADP+ oxidoreductase (EC 1.1.1.100), encoded by B774_RS0114575 or B774_RS0106535 or B774_RS0102080 or B774_RS0121370 or B774_RS0121300.
- 8-methyl-nonanoyl-ACP + proton + Malonyl-[acyl-carrier protein] => 10-methyl-3-oxo-undecanoyl-ACP + acyl carrier protein + Carbon dioxide in the cytosol. 8-methyl-nonanoyl-ACPmalonyl-[acyl-carrier-protein] C-acyltransferase (decarboxylating) (EC 2.3.1.41), encoded by unknown gene and B774_RS0102235.
- 10-methyl-3-oxo-undecanoyl-ACP + proton + Nicotinamide adenine dinucleotide phosphate - reduced <=> 10-methyl-3-hydroxy-undecanoyl-ACP + Nicotinamide adenine dinucleotide phosphate in the cytosol. 10-methyl-3-oxo-undecanoyl-ACPNADP+ oxidoreductase (EC 1.1.1.100), encoded by B774_RS0121370 or B774_RS0121300 or B774_RS0114575 or B774_RS0102080 or B774_RS0106535.
- Acetyl-ACP + proton + Malonyl-[acyl-carrier protein] => acyl carrier protein + Acetoacetyl-ACP + Carbon dioxide in the cytosol. beta-ketoacyl-ACP synthase (EC 2.3.1.41), encoded by (unknown gene and B774_RS0102235) or (B774_RS0101495 or B774_RS0112120).
- Acetoacetyl-ACP + proton + Nicotinamide adenine dinucleotide phosphate - reduced <=> (3R)-3-Hydroxyacyl-[acyl-carrier protein] + Nicotinamide adenine dinucleotide phosphate in the cytosol. 3-oxoacyl-[acyl-carrier-protein] reductase (n-C4:0) (EC 1.1.1.100), encoded by B774_RS0114575 or B774_RS0102080 or B774_RS0106535 or B774_RS0121370 or B774_RS0121300.
- (3R)-3-Hydroxyacyl-[acyl-carrier protein] => But-2-enoyl-[acyl-carrier protein] + Water in the cytosol. 3-hydroxyacyl-[acyl-carrier-protein] dehydratase (n-C4:0) (EC 4.2.1.59), no gene assigned.
- But-2-enoyl-[acyl-carrier protein] + proton + Nicotinamide adenine dinucleotide - reduced => Butyryl-ACP (n-C4:0ACP) + Nicotinamide adenine dinucleotide in the cytosol. enoyl-[acyl-carrier-protein] reductase (NADH) (n-C4:0) (EC 1.3.1.9), encoded by B774_RS0112820.
- 12-methyl-trans-tridec-2-enoyl-ACP + proton + Nicotinamide adenine dinucleotide - reduced => 12-methyl-tridecanoyl-ACP + Nicotinamide adenine dinucleotide in the cytosol. 12-methyl-trans-tridec-2-enoyl-ACPNAD+ oxidoreductase (A-specific) (EC 1.3.1.9), encoded by B774_RS0112820.
- 14-methyl-trans-pentadec-2-enoyl-ACP + proton + Nicotinamide adenine dinucleotide - reduced => 14-methyl-pentadecanoyl-ACP + Nicotinamide adenine dinucleotide in the cytosol. 14-methyl-trans-pentadec-2-enoyl-ACPNAD+ oxidoreductase (A-specific) (EC 1.3.1.9), encoded by B774_RS0112820.
- proton + Nicotinamide adenine dinucleotide - reduced + trans-Hexadec-2-enoyl-[acyl-carrier protein] => Nicotinamide adenine dinucleotide + Palmitoyl-ACP (n-C16:0ACP) in the cytosol. enoyl-[acyl-carrier-protein] reductase (NADH) (n-C16:0) (EC 1.3.1.9), encoded by B774_RS0112820.
- 4-methyl-trans-pent-2-enoyl-ACP + proton + Nicotinamide adenine dinucleotide - reduced => 4-methyl-pentanoyl-ACP + Nicotinamide adenine dinucleotide in the cytosol. 4-methyl-trans-pent-2-enoyl-ACPNAD+ oxidoreductase (A-specific) (EC 1.3.1.9), encoded by B774_RS0112820.
- 6-methyl-trans-hept-2-enoyl-ACP + proton + Nicotinamide adenine dinucleotide - reduced => 6-methyl-heptanoyl-ACP + Nicotinamide adenine dinucleotide in the cytosol. 6-methyl-trans-hept-2-enoyl-ACPNAD+ oxidoreductase (A-specific) (EC 1.3.1.9), encoded by B774_RS0112820.
- 8-methyl-trans-non-2-enoyl-ACP + proton + Nicotinamide adenine dinucleotide - reduced => 8-methyl-nonanoyl-ACP + Nicotinamide adenine dinucleotide in the cytosol. 8-methyl-trans-non-2-enoyl-ACPNAD+ oxidoreductase (A-specific) (EC 1.3.1.9), encoded by B774_RS0112820.
- 2-Methylprop-2-enoyl-CoA + Water => (S)-3-Hydroxyisobutyryl-CoA in the cytosol. 3-hydroxyacyl-CoA dehydratase (3-hydroxyisobutyryl-CoA) (EC 4.2.1.17), encoded by B774_RS0117430 or B774_RS0101390 or B774_RS0104750 or B774_RS0113700 or B774_RS0121435 or B774_RS0112995.
- 2-methylcrotonoyl-CoA(4-) + Water <=> (2S,3S)-3-hydroxy-2-methylbutanoyl-CoA(4-) in the cytosol. 2-Methylprop-2-enoyl-CoA (2-Methylbut-2-enoyl-CoA) (EC 4.2.1.17), encoded by (B774_RS0121435 or B774_RS0112995 or B774_RS0113700 or B774_RS0101390 or B774_RS0104750 or B774_RS0117430) or B774_RS0116685.
- (2S,3S)-3-hydroxy-2-methylbutanoyl-CoA(4-) + Nicotinamide adenine dinucleotide <=> 2-methylacetoacetyl-CoA(4-) + proton + Nicotinamide adenine dinucleotide - reduced in the cytosol. 3-hydroxyacyl-CoA dehydrogenase (2-Methylacetoacetyl-CoA) (EC 1.1.1.35), encoded by B774_RS0116685 and (B774_RS0116685 or B774_RS0113700 or B774_RS0102685 or B774_RS0114305 or B774_RS0117405).
- ATP + Coenzyme A + tetradecanoate (n-C14:0) => AMP + Diphosphate + Tetradecanoyl-CoA (n-C14:0CoA) in the cytosol. Fatty-Acid- Coenzyme A Ligase (Tetradecanoate) (EC 6.2.1.3), encoded by B774_RS0117155 or B774_RS0112145 or B774_RS0117305.
- ATP + Coenzyme A + Hexadecanoate (n-C16:0) => AMP + Palmitoyl-CoA (n-C16:0CoA) + Diphosphate in the cytosol. C160 Fatty Acid Activation (EC 6.2.1.3), encoded by B774_RS0117305 or B774_RS0117155 or B774_RS0112145.
- ATP + Coenzyme A + Hexadecenoate (n-C16:1) <=> AMP + Hexadecenoyl-CoA (n-C16:1CoA) + Diphosphate in the cytosol. Fatty-Acid- Coenzyme A Ligase (Hexadecenoate), encoded by B774_RS0117305 or B774_RS0117155 or B774_RS0112145.
- ATP + Coenzyme A + octadecanoate (n-C18:0) => AMP + Diphosphate + Stearoyl-CoA (n-C18:0CoA) in the cytosol. C180 Fatty Acid Activation (EC 6.2.1.3), encoded by B774_RS0117155 or B774_RS0112145 or B774_RS0117305.
- ATP + Coenzyme A + octadecenoate (n-C18:1) => AMP + Octadecenoyl-CoA (n-C18:1CoA) + Diphosphate in the cytosol. C181 Fatty Acid Activation (EC 6.2.1.3), encoded by B774_RS0117155 or B774_RS0112145 or B774_RS0117305.
- ATP + Coenzyme A + Fatty acid (Anteiso-C15:0) <=> fa4coa,Anteiso-C15:0 CoA Anteisopentadecanoyl-CoA + AMP + Diphosphate in the cytosol. fatty-acid--CoA ligase (ANTEISO15) (EC 6.2.1.3), encoded by B774_RS0117305 or B774_RS0112145 or B774_RS0117155.
- ATP + Coenzyme A + Fatty acid (Anteiso-C17:0) <=> fa12coa,Anteiso-C17:0 CoA Anteisoheptadecanoyl-CoA + AMP + Diphosphate in the cytosol. fatty-acid--CoA ligase (ANTEISO17) (EC 6.2.1.3), encoded by B774_RS0117155 or B774_RS0112145 or B774_RS0117305.
- ATP + Coenzyme A + Fatty acid (Iso-C14:0) <=> AMP + fa1coa,Iso-C14:0 CoA Isotetradecanoyl-CoA + Diphosphate in the cytosol. fatty-acid--CoA ligase (ISO14) (EC 6.2.1.3), encoded by B774_RS0117155 or B774_RS0112145 or B774_RS0117305.
- ATP + Coenzyme A + Fatty acid (Iso-C15:0) <=> AMP + fa3coa,Iso-C15:0 CoA Isopentadecanoyl-CoA + Diphosphate in the cytosol. fatty-acid--CoA ligase (ISO15) (EC 6.2.1.3), encoded by B774_RS0117155 or B774_RS0112145 or B774_RS0117305.
- ATP + Coenzyme A + Fatty acid (iso-C16:0) <=> AMP + fa6coa,Iso-C16:0 CoA Isohexadecanoyl-CoA + Diphosphate in the cytosol. fatty-acid--CoA ligase (ISO16) (EC 6.2.1.3), encoded by B774_RS0112145 or B774_RS0117155 or B774_RS0117305.
- ATP + Coenzyme A + Fatty acid (Iso-C17:0) <=> AMP + fa11coa, Iso-C17:0 CoA Isoheptadecanoyl-CoA + Diphosphate in the cytosol. fatty-acid--CoA ligase (ISO17) (EC 6.2.1.3), encoded by B774_RS0117155 or B774_RS0112145 or B774_RS0117305.
- Acetoacetyl-CoA + proton + Nicotinamide adenine dinucleotide - reduced <=> (S)-3-hydroxybutanoyl-CoA(4-) + Nicotinamide adenine dinucleotide in the cytosol. 3-hydroxyacyl-CoA dehydrogenase (acetoacetyl-CoA) (EC 1.1.1.35), encoded by B774_RS0116685 and (B774_RS0117405 or B774_RS0114305 or B774_RS0102685 or B774_RS0113700 or B774_RS0116685).
- (S)-3-hydroxybutanoyl-CoA(4-) <=> crotonoyl-CoA(4-) + Water in the cytosol. 3-hydroxyacyl-CoA dehydratase (3-hydroxybutanoyl-CoA) (EC 4.2.1.17), encoded by B774_RS0112995 or B774_RS0121435 or B774_RS0113700 or B774_RS0104750 or B774_RS0101390 or B774_RS0117430.
- 3-Oxohexanoyl-CoA + proton + Nicotinamide adenine dinucleotide - reduced <=> (S)-3-Hydroxyhexanoyl-CoA + Nicotinamide adenine dinucleotide in the cytosol. 3-hydroxyacyl-CoA dehydrogenase (3-oxohexanoyl-CoA) (EC 1.1.1.35), encoded by (B774_RS0117405 or B774_RS0102685 or B774_RS0114305 or B774_RS0116685 or B774_RS0113700) and B774_RS0116685.
- 3-Oxooctanoyl-CoA + proton + Nicotinamide adenine dinucleotide - reduced <=> (S)-3-Hydroxyoctanoyl-CoA + Nicotinamide adenine dinucleotide in the cytosol. 3-hydroxyacyl-CoA dehydrogenase (3-oxooctanoyl-CoA) (EC 1.1.1.35), encoded by (B774_RS0114305 or B774_RS0102685 or B774_RS0113700 or B774_RS0116685 or B774_RS0117405) and B774_RS0116685.
- (S)-3-Hydroxyoctanoyl-CoA <=> Water + trans-Oct-2-enoyl-CoA in the cytosol. 3-hydroxyacyl-CoA dehydratase (3-hydroxyoctanoyl-CoA) (EC 4.2.1.17), encoded by B774_RS0117430 or B774_RS0104750 or B774_RS0101390 or B774_RS0113700 or B774_RS0121435 or B774_RS0112995.
- proton + Nicotinamide adenine dinucleotide - reduced + trans-Oct-2-enoyl-CoA => Nicotinamide adenine dinucleotide + Octanoyl-CoA (n-C8:0CoA) in the cytosol. acyl-CoA dehydrogenase (octanoyl-CoA), reversed (EC 1.3.8.7, 1.3.8.8), encoded by B774_RS0107600 or B774_RS0116020 or B774_RS0114645 or B774_RS0105380 or B774_RS0100140 or B774_RS0109980.
- 3-Oxodecanoyl-CoA + proton + Nicotinamide adenine dinucleotide - reduced <=> (S)-3-Hydroxydecanoyl-CoA + Nicotinamide adenine dinucleotide in the cytosol. 3-hydroxyacyl-CoA dehydrogenase (3-oxodecanoyl-CoA) (EC 1.1.1.35), encoded by B774_RS0116685 and (B774_RS0114305 or B774_RS0102685 or B774_RS0113700 or B774_RS0116685 or B774_RS0117405).
- (S)-3-Hydroxydecanoyl-CoA <=> trans-Dec-2-enoyl-CoA + Water in the cytosol. 3-hydroxyacyl-CoA dehydratase (3-hydroxydecanoyl-CoA) (EC 4.2.1.17), encoded by B774_RS0113700 or B774_RS0112995 or B774_RS0121435 or B774_RS0117430 or B774_RS0101390 or B774_RS0104750.
- trans-Dec-2-enoyl-CoA + proton + Nicotinamide adenine dinucleotide - reduced => Decanoyl-CoA (n-C10:0CoA) + Nicotinamide adenine dinucleotide in the cytosol. acyl-CoA dehydrogenase (decanoyl-CoA), reversed (EC 1.3.8.7, 1.3.8.8), encoded by B774_RS0107600 or B774_RS0116020 or B774_RS0114645 or B774_RS0105380 or B774_RS0100140 or B774_RS0109980.
- 3-Oxododecanoyl-CoA + proton + Nicotinamide adenine dinucleotide - reduced <=> (S)-3-Hydroxydodecanoyl-CoA + Nicotinamide adenine dinucleotide in the cytosol. 3-hydroxyacyl-CoA dehydrogenase (3-oxododecanoyl-CoA) (EC 1.1.1.35), encoded by B774_RS0116685 and (B774_RS0117405 or B774_RS0102685 or B774_RS0114305 or B774_RS0116685 or B774_RS0113700).
- (S)-3-Hydroxydodecanoyl-CoA <=> trans-Dodec-2-enoyl-CoA + Water in the cytosol. 3-hydroxyacyl-CoA dehydratase (3-hydroxydodecanoyl-CoA) (EC 4.2.1.17), encoded by B774_RS0121435 or B774_RS0112995 or B774_RS0113700 or B774_RS0104750 or B774_RS0101390 or B774_RS0117430.
- trans-Dodec-2-enoyl-CoA + proton + Nicotinamide adenine dinucleotide - reduced => Dodecanoyl-CoA (n-C12:0CoA) + Nicotinamide adenine dinucleotide in the cytosol. acyl-CoA dehydrogenase (dodecanoyl-CoA), reversed (EC 1.3.8.7, 1.3.8.8), encoded by B774_RS0109980 or B774_RS0100140 or B774_RS0114645 or B774_RS0116020 or B774_RS0105380 or B774_RS0107600.
- 3-Oxotetradecanoyl-CoA + proton + Nicotinamide adenine dinucleotide - reduced <=> (S)-3-Hydroxytetradecanoyl-CoA + Nicotinamide adenine dinucleotide in the cytosol. 3-hydroxyacyl-CoA dehydrogenase (3-oxotetradecanoyl-CoA) (EC 1.1.1.35), encoded by B774_RS0116685 and (B774_RS0117405 or B774_RS0113700 or B774_RS0116685 or B774_RS0114305 or B774_RS0102685).
- (S)-3-Hydroxytetradecanoyl-CoA <=> Water + trans-Tetradec-2-enoyl-CoA in the cytosol. 3-hydroxyacyl-CoA dehydratase (3-hydroxytetradecanoyl-CoA) (EC 4.2.1.17), encoded by B774_RS0104750 or B774_RS0101390 or B774_RS0117430 or B774_RS0112995 or B774_RS0121435 or B774_RS0113700.
- proton + Nicotinamide adenine dinucleotide - reduced + trans-Tetradec-2-enoyl-CoA => Nicotinamide adenine dinucleotide + Tetradecanoyl-CoA (n-C14:0CoA) in the cytosol. acyl-CoA dehydrogenase (tetradecanoyl-CoA), reversed (EC 1.3.8.7, 1.3.8.8), encoded by B774_RS0107600 or B774_RS0105380 or B774_RS0116020 or B774_RS0114645 or B774_RS0109980 or B774_RS0100140.
- 3-oxopalmitoyl-CoA(4-) + proton + Nicotinamide adenine dinucleotide - reduced <=> (S)-3-Hydroxyhexadecanoyl-CoA + Nicotinamide adenine dinucleotide in the cytosol. 3-hydroxyacyl-CoA dehydrogenase (3-oxohexadecanoyl-CoA) (EC 1.1.1.35), encoded by (B774_RS0102685 or B774_RS0114305 or B774_RS0116685 or B774_RS0113700 or B774_RS0117405) and B774_RS0116685.
- (S)-3-Hydroxyhexadecanoyl-CoA <=> Water + trans-Hexadec-2-enoyl-CoA in the cytosol. 3-hydroxyacyl-CoA dehydratase (3-hydroxyhexadecanoyl-CoA) (EC 4.2.1.17), encoded by B774_RS0117430 or B774_RS0101390 or B774_RS0104750 or B774_RS0113700 or B774_RS0112995 or B774_RS0121435.
- proton + trans-Hexadec-2-enoyl-CoA + Nicotinamide adenine dinucleotide - reduced => Nicotinamide adenine dinucleotide + Palmitoyl-CoA (n-C16:0CoA) in the cytosol. acyl-CoA dehydrogenase (hexadecanoyl-CoA), irreversible (EC 1.3.8.7, 1.3.8.8), encoded by B774_RS0107600 or B774_RS0105380 or B774_RS0116020 or B774_RS0114645 or B774_RS0100140 or B774_RS0109980.
- (3S)-3-Hydroxyadipyl-CoA + Nicotinamide adenine dinucleotide => proton + Nicotinamide adenine dinucleotide - reduced + 3-Oxoadipyl-CoA in the cytosol. 3-hydroxyadipyl-CoA dehydrogenase (NADH) (EC 1.1.1.35), encoded by (B774_RS0116685 or B774_RS0113700 or B774_RS0102685 or B774_RS0114305 or B774_RS0117405) and B774_RS0116685.